. (ModelSEED/MicrobiomeNotebooks): Phenylalanine, tyrosine and tryptophan biosynthesis
Organism: Hominimerdicola alba
19 reactions and 15 genes.
The model file names no subsystems; reactions are grouped by the subsystem or pathway that their identifiers have in BiGG, VMH, KEGG or MetaCyc, so a group may be only a fragment of its pathway.

1. L-arogenate:NADP+ oxidoreductase, EC 1.3.1.78, 1.3.1.79
   NADP + Pretyrosine -> NADPH + CO2 + L-Tyrosine  (cytosol)
   Genes: OOIBGL_09240

2. ATP:shikimate 3-phosphotransferase, EC 2.7.1.71
   ATP + Shikimate -> ADP + H+ + 3-phosphoshikimate  (cytosol)
   Genes: OOIBGL_18065

3. Phosphoenolpyruvate:3-phosphoshikimate 5-O-(1-carboxyvinyl)-transferase, EC 2.5.1.19
   Phosphoenolpyruvate + 3-phosphoshikimate <-> Phosphate + 5-O--1-Carboxyvinyl-3-phosphoshikimate  (cytosol)
   Genes: OOIBGL_01215

4. 5-O-(1-Carboxyvinyl)-3-phosphoshikimate phosphate-lyase (chorismate-forming), EC 4.2.3.5
   5-O--1-Carboxyvinyl-3-phosphoshikimate -> Phosphate + Chorismate  (cytosol)
   Genes: OOIBGL_01245

5. Chorismate pyruvate-lyase (amino-accepting), EC 4.1.3.27
   L-Glutamine + Chorismate -> Pyruvate + L-Glutamate + H+ + Anthranilate  (cytosol)
   Genes: OOIBGL_12350

6. N-(5-Phospho-D-ribosyl)anthranilate:pyrophosphate phosphoribosyl-transferase, EC 2.4.2.18
   Anthranilate + PRPP -> PPi + H+ + N-5-phosphoribosyl-anthranilate  (cytosol)
   Genes: OOIBGL_12355

7. N-(5-Phospho-beta-D-ribosyl)anthranilate ketol-isomerase, EC 5.3.1.24
   N-5-phosphoribosyl-anthranilate <-> 1-(2-carboxyphenylamino)-1-deoxyribulose 5-phosphate  (cytosol)
   Genes: OOIBGL_13050

8. 1-(2-Carboxyphenylamino)-1-deoxy-D-ribulose-5-phosphate carboxy-lyase(cyclizing), EC 4.1.1.48
   H+ + 1-(2-carboxyphenylamino)-1-deoxyribulose 5-phosphate -> H2O + CO2 + Indoleglycerol phosphate  (cytosol)
   Genes: OOIBGL_12360

9. (1S,2R)-1-C-(indol-3-yl)glycerol 3-phosphate D-glyceraldehyde-3-phosphate-lyase, EC 4.1.2.8, 4.2.1.20
   Indoleglycerol phosphate <-> Glyceraldehyde3-phosphate + indol  (cytosol)
   Genes: OOIBGL_12365 and OOIBGL_12370

10. L-serine hydro-lyase (adding indole; L-tryptophan-forming), EC 4.2.1.122, 4.2.1.20
   L-Serine + indol -> H2O + L-Tryptophan  (cytosol)
   Genes: OOIBGL_12365 and OOIBGL_12370

11. Chorismate pyruvatemutase, EC 5.4.99.5
   Chorismate -> Prephenate  (cytosol)
   Genes: OOIBGL_03680 or OOIBGL_03680

12. Prephenate:NAD+ oxidoreductase(decarboxylating), EC 1.3.1.12
   NAD + Prephenate -> NADH + CO2 + p-hydroxyphenylpyruvate  (cytosol)
   Genes: OOIBGL_01215

13. prephenate hydro-lyase (decarboxylating; phenylpyruvate-forming), EC 4.2.1.51, 4.2.1.91
   H+ + Prephenate -> H2O + CO2 + Phenylpyruvate  (cytosol)
   Genes: OOIBGL_03680 or OOIBGL_03680

14. chorismate pyruvate-lyase (amino-accepting; anthranilate-forming), EC 4.1.3.27
   NH3 + Chorismate -> H2O + Pyruvate + H+ + Anthranilate  (cytosol)
   Genes: OOIBGL_12350

15. Shikimate:NADP+ 3-oxidoreductase, EC 1.1.1.25, 1.1.1.282
   NADP + Shikimate <-> NADPH + H+ + 3-Dehydroshikimate  (cytosol)
   Genes: OOIBGL_00375 or OOIBGL_00375

16. Phosphoenolpyruvate:D-erythrose-4-phosphate C-(1-carboxyvinyl)transferase (phosphate hydrolysing, 2-carboxy-2-oxoethyl-forming), EC 2.5.1.54, 4.1.2.15
   H2O + Phosphoenolpyruvate + D-Erythrose4-phosphate -> Phosphate + DAHP  (cytosol)
   Genes: OOIBGL_16505

17. 2-Dehydro-3-deoxy-D-arabino-heptonate 7-phosphate phosphate-lyase (cyclyzing), EC 4.2.3.4
   DAHP -> Phosphate + 5-Dehydroquinate  (cytosol)
   Genes: OOIBGL_01210

18. 3-Dehydroquinate hydro-lyase, EC 4.2.1.10
   5-Dehydroquinate -> H2O + 3-Dehydroshikimate  (cytosol)
   Genes: OOIBGL_05690

19. L-arogenate:NAD+ oxidoreductase, EC 1.3.1.43, 1.3.1.79
   NAD + Pretyrosine -> NADH + CO2 + L-Tyrosine  (cytosol)
   Genes: OOIBGL_09240

Genes: OOIBGL_12365, OOIBGL_12370, OOIBGL_09240, OOIBGL_18065, OOIBGL_01215, OOIBGL_01210, OOIBGL_12350, OOIBGL_03680, OOIBGL_00375, OOIBGL_01245, OOIBGL_13050, OOIBGL_12355, OOIBGL_05690, OOIBGL_16505, OOIBGL_12360